Cofactor and Prosthetic Group Biosynthesis in Ilumatobacter coccineus YM16-304
Subsystem of KBase model GCF_000348785.1, a genome-scale metabolic model of Ilumatobacter coccineus YM16-304. It holds 4 reactions and 7 genes.
The model file names no subsystems; reactions are grouped by the subsystem or pathway that their identifiers have in BiGG, VMH, KEGG or MetaCyc, so a group may be only a fragment of its pathway.

- NADH + H+ + 2-C-methyl-D-erythritol2-4-cyclodiphosphate → H2O + NAD + 1-Hydroxy-2-methyl-2-butenyl 4-diphosphate in the cytosol. 2C-methyl-D-erythritol 2,4 cyclodiphosphate dehydratase, encoded by YM304_RS13755.
- ATP + L-Tyrosine + L-Cysteine + 1-deoxy-D-xylulose5-phosphate → H2O + CO2 + PPi + AMP + L-Alanine + 2 H+ + 4-Methyl-5--2-phosphoethyl-thiazole + 4-Hydroxy-benzylalcohol in the cytosol. thiazole phosphate synthesis, encoded by YM304_RS20240 and YM304_RS14560 and YM304_RS05130 and YM304_RS02550 and YM304_RS06285 and YM304_RS00105.
- H2O + NAD + AIR → NADH + 2 Formate + 4 H+ + 4-Amino-5-phosphomethyl-2-methylpyrimidine in the cytosol. 4-amino-2-methyl-5-phosphomethylpyrimidine synthetase, no gene assigned.
- S-Adenosyl-L-methionine + 2-Demethylmenaquinone 8 → S-Adenosyl-homocysteine + H+ + Menaquinone 8 in the cytosol. S-adenosylmethione:2-demethylmenaquinone methyltransferase, no gene assigned.

Genes: YM304_RS13755, YM304_RS20240, YM304_RS14560, YM304_RS05130, YM304_RS02550, YM304_RS06285, YM304_RS00105